A KEGG organism pathway
Organism: Streptococcus agalactiae A909 (serotype Ia) (Prokaryotes > Bacteria > Bacilli > Streptococcus)
Derived from the reference map by orthology, which does not show that the pathway is active here.

[Reactions]
  Succinate semialdehyde => Succinate. Succinate semialdehyde + NAD+ + H2O <=> Succinate + NADH + H+ (R00713, EC 1.2.1.16). Catalysed by succinate-semialdehyde dehydrogenase / glutarate-semialdehyde dehydrogenase: SAK_1211.
  Succinate semialdehyde => Succinate. Succinate semialdehyde + NADP+ + H2O <=> Succinate + NADPH + H+ (R00714, EC 1.2.1.16, 1.2.1.79). Catalysed by succinate-semialdehyde dehydrogenase / glutarate-semialdehyde dehydrogenase: SAK_1211.
  L-Glutamate <=> Ammonia + 2-Oxoglutarate. L-Glutamate + NADP+ + H2O <=> 2-Oxoglutarate + Ammonia + NADPH + H+ (R00248, EC 1.4.1.4). Catalysed by glutamate dehydrogenase (NADP+): gdhA (SAK_1366).
  L-Glutamate => L-Glutamine. ATP + L-Glutamate + Ammonia <=> ADP + Orthophosphate + L-Glutamine (R00253, EC 6.3.1.2). Catalysed by glutamine synthetase: glnA (SAK_1785).
  L-Glutamine => Ammonia + L-Glutamate. L-Glutamine + H2O <=> L-Glutamate + Ammonia (R00256, EC 6.3.5.5). Catalysed by carbamoyl-phosphate synthase large subunit: carB (SAK_1132), SAK_1395; carbamoyl-phosphate synthase small subunit: carA (SAK_1133), carA (SAK_1396).
  L-Glutamine => Carbamoyl phosphate. 2 ATP + L-Glutamine + HCO3- + H2O <=> 2 ADP + Orthophosphate + L-Glutamate + Carbamoyl phosphate (R00575, EC 6.3.5.5). Catalysed by carbamoyl-phosphate synthase large subunit: carB, SAK_1395; carbamoyl-phosphate synthase small subunit: carA.
  L-Glutamine => D-Glucosamine 6-phosphate. L-Glutamine + D-Fructose 6-phosphate <=> L-Glutamate + D-Glucosamine 6-phosphate (R00768, EC 2.6.1.16). Catalysed by glutamine---fructose-6-phosphate transaminase (isomerizing): glmS (SAK_1040).
  L-Glutamine => 5-Phosphoribosylamine. 5-Phosphoribosylamine + Diphosphate + L-Glutamate <=> L-Glutamine + 5-Phospho-alpha-D-ribose 1-diphosphate + H2O (R01072, EC 2.4.2.14). Catalysed by amidophosphoribosyltransferase: purF (SAK_0059).
  L-Alanine <=> Pyruvate. L-Alanine + 2-Oxoglutarate <=> Pyruvate + L-Glutamate (R00258, EC 2.6.1.2). Catalysed by alanine-synthesizing transaminase: SAK_1688.
  L-Aspartate => L-Asparagine. ATP + L-Aspartate + Ammonia <=> AMP + Diphosphate + L-Asparagine (R00483, EC 6.3.1.1). Catalysed by aspartate--ammonia ligase: asnA (SAK_0552).
  L-Asparagine => L-Aspartate. L-Asparagine + H2O <=> L-Aspartate + Ammonia (R00485, EC 3.5.1.1). Catalysed by L-asparaginase: SAK_1691.
  L-Asparagine => 2-Oxosuccinamate. L-Asparagine + 2-Oxo acid <=> 2-Oxosuccinamate + L-Amino acid (R01346, EC 2.6.1.14). Catalysed by asparagine---oxo-acid transaminase: SAK_0676.
  L-Aspartate => N6-(1,2-Dicarboxyethyl)-AMP. GTP + IMP + L-Aspartate <=> GDP + Orthophosphate + N6-(1,2-Dicarboxyethyl)-AMP (R01135, EC 6.3.4.4). Catalysed by adenylosuccinate synthase: purA (SAK_1838).
  N6-(1,2-Dicarboxyethyl)-AMP => Fumarate. N6-(1,2-Dicarboxyethyl)-AMP <=> Fumarate + AMP (R01083, EC 4.3.2.2). Catalysed by adenylosuccinate lyase: purB (SAK_0080).
  L-Aspartate => N-Carbamoyl-L-aspartate. Carbamoyl phosphate + L-Aspartate <=> Orthophosphate + N-Carbamoyl-L-aspartate (R01397, EC 2.1.3.2). Catalysed by aspartate carbamoyltransferase catalytic subunit: pyrB (SAK_1134).
  L-Aspartate => N-(L-Arginino)succinate. ATP + L-Citrulline + L-Aspartate <=> AMP + Diphosphate + N-(L-Arginino)succinate (R01954, EC 6.3.4.5). Catalysed by argininosuccinate synthase: argG (SAK_0176).
  N-(L-Arginino)succinate => Fumarate. N-(L-Arginino)succinate <=> Fumarate + L-Arginine (R01086, EC 4.3.2.1). Catalysed by argininosuccinate lyase: argH (SAK_0177).

The pathway described above: Alanine, aspartate and glutamate metabolism - Streptococcus agalactiae A909 (serotype Ia)
KEGG pathway sak00250
Class: Metabolism > Amino acid metabolism
